AGORA 1.03 Veillonella dispar ATCC 17748, a genome-scale metabolic model of Veillonella dispar ATCC 17748: subsystems with one or two reactions

Aminobenzoate degradation
1. 4 hydroxybenzoate carboxy lyase phenol forming (4HBZCL)
   4-hydroxybenzoate + H+ <-> CO2 + Phenol  (cytosol)
   Genes: g.2193.peg.488

beta-Alanine metabolism
1. Aminobutyraldehyde Dehydrogenase (ABUTD), EC 1.2.1.-, 1.2.1.19, 1.2.1.3
   4-Aminobutanal + H2O + NAD+ -> 4-Aminobutanoate + 2 H+ + NADH  (cytosol)
   Genes: g.2193.peg.706
2. Aspartate 1-Decarboxylase (ASP1DC), EC 4.1.1.11, 4.1.1.15
   L-aspartate(1-) + H+ -> beta-alanine + CO2  (cytosol)
   Genes: 546273.3.peg.173

Benzoate degradation
1. 4-carboxymuconolactone decarboxylase (CMLDC), EC 4.1.1.44
   2-Carboxy-2,5-dihydro-5-oxofuran-2-acetate + H+ -> 5-Oxo-4,5-dihydrofuran-2-acetate + CO2  (cytosol)
   Genes: g.2193.peg.1685

Starch and sucrose metabolism
1. 3 phospho D glyceroyl phosphate alpha D glucose 1 phosphate 6 phosphotransferase (G16BPS)
   3-Phospho-D-glyceroyl phosphate + D-Glucose 1-phosphate <-> 3-Phospho-D-glycerate + Alpha-D-Glucose 1,6-bisphosphate  (cytosol)
   Genes: g.2193.peg.859
2. maltose trehalose isomerase (MTI), EC 5.4.99.16
   Trehalose <-> Maltose  (cytosol)
   Genes: g.2193.peg.605

Nucleotide sugar metabolism
1. Glucose-1-Phosphate Thymidylyltransferase (G1PTT), EC 2.7.7.24
   dTTP + D-Glucose 1-phosphate + H+ -> dTDP-glucose(2-) + Diphosphate  (cytosol)
   Genes: unknown gene
2. DTDPglucose 4, 6-Dehydratase (TDPGDH), EC 4.2.1.46
   dTDP-glucose(2-) -> dTDP-4-dehydro-6-deoxy-alpha-D-glucose(2-) + H2O  (cytosol)
   Genes: unknown gene

tRNA Charging
1. glutamyl-tRNA reductase (GLUTRR), EC 1.2.1.70
   L-Glutamyl-tRNA(Glu) + H+ + NADPH -> L-Glutamate 1-semialdehyde + NADP+ + tRNA (Glu)  (cytosol)
   Genes: g.2193.peg.1074
2. Glutamyl-tRNA synthetase (GLUTRS), EC 6.1.1, 6.1.1.17, 6.1.1.24
   ATP + L-glutamate(1-) + tRNA (Glu) -> AMP + L-Glutamyl-tRNA(Glu) + Diphosphate  (cytosol)
   Genes: g.2193.peg.1500

Taurine and hypotaurine metabolism
1. 3-Sulfoalanine Carboxy-Lyase (LCYSTCBOXL), EC 4.1.1.15, 4.1.1.29
   L-cysteate(1-) + H+ -> CO2 + Taurine  (cytosol)
   Genes: g.2193.peg.1228

Unassigned
1. Oxaloacetate Decarboxylase (OAADC), EC 1.1.1.38, 1.1.1.40, 4.1.1.3
   H+ + Oxaloacetate -> CO2 + pyruvate  (cytosol)
   Genes: g.2193.peg.473 or g.2193.peg.617
2. ATP:(R)-Glycerate 3-Phosphotransferase Ec:2.7.1.31 (r0339)
   ATP + D-glycerate -> 3-Phospho-D-glycerate + ADP + H+  (cytosol)
   Genes: g.2193.peg.646

Oxidative phosphorylation
1. Inorganic Diphosphatase (PPA), EC 3.6.1.1
   H2O + Diphosphate -> H+ + 2 phosphate  (cytosol)
   Genes: g.2193.peg.985

Vitamin A metabolism
1. Retinol Dehydrogenase (All-Trans) (RDH1), EC 1.1.1.1, 1.1.1.105
   NAD+ + All-trans-Retinol <-> H+ + NADH + All-trans-Retinal  (cytosol)
   Genes: g.2193.peg.1380

Carbon fixation in photosynthetic organisms
1. Sedoheptulose 1,7-bisphosphate 1-phosphohydrolase (S17BPH)
   H2O + Sedoheptulose 1,7-bisphosphate -> phosphate + Sedoheptulose 7-phosphate  (cytosol)
   Genes: g.2193.peg.1314 or g.2193.peg.654

Selenoamino acid metabolism
1. Selenophosphate Synthase (SELNPS), EC 2.7.9.3
   ATP + H2O + Selenide -> AMP + phosphate + Selenophosphate  (cytosol)
   Genes: g.2193.peg.200

Sulfur metabolism
1. Thioredoxin reductase (EC 1.8.1.9) (TRDRr)
   H+ + NADPH + Oxidized thioredoxin <-> NADP+ + Reduced thioredoxin  (cytosol)
   Genes: unknown gene

Bile acid synthesis
1. Alcohol Dehydrogenase Bile Acid Biosynthesis (r0739)
   NAD+ + 5beta-cholestane-3alpha,7alpha,26-triol <-> H+ + NADH + 3alpha,7alpha-dihydroxy-5beta-cholestan-26-al  (cytosol)
   Genes: g.2193.peg.1380